One subsystem of Gut microbiome atlas model msp_1193, a genome-scale metabolic model of Dialister pneumosintes (metagenomic species pangenome msp_1193): 8 reactions.
The model file names no subsystems; reactions are grouped by the subsystem or pathway that their identifiers have in BiGG, VMH, KEGG or MetaCyc, so a group may be only a fragment of its pathway.

1. sn-Glycerol-3-phosphate:NAD+ 2-oxidoreductase, EC 1.1.1.8, 1.1.1.94, 1.1.1.261
   NADH + H+ + Glycerone-phosphate → NAD + Glycerol-3-phosphate  (cytosol)

2. CTP:phosphatidate cytidyltransferase, EC 2.7.7.41
   CTP + 1,2-diacyl-sn-glycerol 3-phosphate ⇌ PPi + CDP-diacylglycerol  (cytosol)

3. Phsophatidyl-L-serine carboxy-lyase, EC 4.1.1.65
   H+ + ps_BS → CO2 + Phosphatidylethanolamine  (cytosol)

4. Phosphatidylethanolamine 1-acylhydrolase, EC 3.1.1.32
   H2O + Phosphatidylethanolamine → Carboxylic acid + H+ + L-1-Lysophosphatidylethanolamine  (cytosol)

5. S-Adenosyl-L-methionine:phosphatidylethanolamine N-methyltransferase, EC 2.1.1.17
   S-Adenosyl-L-methionine + Phosphatidylethanolamine → S-Adenosyl-homocysteine + H+ + Phosphatidyl-N-methylethanolamine  (cytosol)

6. S-Adenosyl-L-methionine:phosphatidyl-N-methylethanolamine, EC 2.1.1.71
   S-Adenosyl-homocysteine + H+ + Lecithin → S-Adenosyl-L-methionine + Phosphatidyl-N-dimethylethanolamine  (cytosol)

7. S-Adenosyl-L-methionine:phosphatidyl-N-methylethanolamine, EC 2.1.1.71
   S-Adenosyl-L-methionine + Phosphatidyl-N-methylethanolamine ⇌ S-Adenosyl-homocysteine + Phosphatidyl-N-dimethylethanolamine  (cytosol)

8. cardiolipin synthase, EC 2.7.8.-
   2 Phosphatidylglycerol ⇌ Glycerol + Cardiolipin  (cytosol)

Subsystem: Glycerophospholipid metabolism